SRR9220042.asm1 (Gibbons-Lab/2021_microbiome_course_data): Respiratory chain
Organism: an organism or community that the file does not name
3 reactions and 11 genes.
The model file names no subsystems; reactions are grouped by the subsystem or pathway that their identifiers have in BiGG, VMH, KEGG or MetaCyc, so a group may be only a fragment of its pathway.

1. HYDA1
   Hydrogen [extracellular space] + 2 H+ [cytosol] + Menaquinone 6 [cytosol] → 2 H+ [extracellular space] + Menaquinol 6 [cytosol]
   Genes: k141_234_151 and k141_234_153 and k141_234_154
   MetaNetX MNXR100758

2. NADPHQR
   H+ + Menaquinone 6 + NADPH → Menaquinol 6 + NADP+  (cytosol)
   Genes: k141_137_54
   MetaNetX MNXR101890

3. NDH 1
   3 H+ [cytosol] + Menaquinone 6 [cytosol] + NADPH [cytosol] → 2 H+ [extracellular space] + Menaquinol 6 [cytosol] + NADP+ [cytosol]
   Genes: k141_178_20 and k141_178_21 and k141_61_1 and k141_61_10 and k141_61_11 and k141_61_5 and k141_61_9
   MetaNetX MNXR101927